One subsystem of 2702.107 (emmamglass/bacterialvaginosis_interactions), a genome-scale metabolic model of Gardnerella vaginalis: 4 reactions and 5 genes.
The model file names no subsystems; reactions are grouped by the subsystem or pathway that their identifiers have in BiGG, VMH, KEGG or MetaCyc, so a group may be only a fragment of its pathway.
Gene identifiers with a prefix, such as pstg:E8M01_18255, appear to be sequence matches in KEGG and can belong to other species.

1. vanillin:NAD oxidoreductase, EC 1.2.1.67
   Vanillin + H2O + NAD <=> Vanillate + NADH + 2 H+  (cytosol)
   Genes: pstg:E8M01_18255 or phr:C6569_00880

2. nitrosobenzene:NADP+ oxidoreductase, EC 1.7.1.-
   Nitrobenzol + NADPH + H+ <=> Nitrosobenzene + H2O + NADP  (cytosol)
   Genes: ag:AAK26512

3. hydroxylaminobenzene:NADP+ oxidoreductase, EC 1.7.1.-
   NADPH + H+ + Nitrosobenzene <=> N-Hydroxyarylamine + NADP  (cytosol)
   Genes: ag:AAK26512

4. Acylamide aminohydrolase, EC 3.5.1.4
   Benzamide + H2O => NH3 + Benzoate  (cytosol)
   Genes: lagg:B0E33_10030 or vei:Veis_0353

Subsystem: Aminobenzoate degradation